AGORA 1.03 Atopobium parvulum DSM 20469: Tryptophan metabolism
Organism: Atopobium parvulum DSM 20469
3 reactions and 1 gene.

reaction | equation | compartment | EC | gene rule | PMID
5-Hydroxy-L-Tryptophan Decarboxy-Lyase | 5-hydroxy-L-tryptophan + H+ → CO2 + serotonin(1+) | cytosol | 4.1.1.28 | g.1956.peg.1250 | -
5-Hydroxykynurenamine Decarboxy-Lyase | 5-hydroxykynurenine + H+ → 5-Hydroxykynurenamine + CO2 | cytosol | 4.1.1.28 | g.1956.peg.1250 | -
L-Tryptophan Decarboxy-Lyase | H+ + L-tryptophan → CO2 + tryptaminium | cytosol | 4.1.1.28 | g.1956.peg.1250 | -